One subsystem of SRR9220737.asm1 (Gibbons-Lab/2021_microbiome_course_data), a genome-scale metabolic model of an organism or community that the file does not name: 4 reactions and 2 genes.
The model file names no subsystems; reactions are grouped by the subsystem or pathway that their identifiers have in BiGG, VMH, KEGG or MetaCyc, so a group may be only a fragment of its pathway.

reaction | equation | compartment | EC | gene rule | PMID
Alpha-glucuronidase, de-branching xylan | H2O + Xylan (4 backbone units, 1 glcur side chain) ⇌ D-Glucuronate + Xylotetraose | cytosol | - | - | -
Exo-xylosidase | 3 H2O + Xylotetraose ⇌ 4 D-Xylose | cytosol | - | k141_12_28 or k141_12_37 | -
Exo-xylosidase | 2 H2O + Xylotriose ⇌ 3 D-Xylose | cytosol | - | k141_12_28 or k141_12_37 | -
Exo-xylosidase | H2O + Xylobiose ⇌ 2 D-Xylose | cytosol | - | k141_12_28 or k141_12_37 | -

Subsystem: Xylan Metabolism